One subsystem of KBase model GCF_000172635.2, a genome-scale metabolic model of Alteromonas macleodii ATCC 27126: 11 reactions and 25 genes.
The model file names no subsystems; reactions are grouped by the subsystem or pathway that their identifiers have in BiGG, VMH, KEGG or MetaCyc, so a group may be only a fragment of its pathway.

- 2 H+ [cytosol] + H2 [cytosol] + Ubiquinone-8 [cytosol] → 2 H+ [extracellular space] + Ubiquinol-8 [cytosol]. hydrogenase (ubiquinone-8: 2 protons) (EC 1.18.99.1), encoded by MASE_RS16980 and MASE_RS06640 and MASE_RS18105.
- FADH2 + Ubiquinone-8 → FAD + H+ + Ubiquinol-8 in the cytosol. succinate dehyrdogenase, encoded by (MASE_RS09100 and MASE_RS09105) or MASE_RS09090 or MASE_RS09095.
- NADH + H+ + 2-Demethylmenaquinone 8 → NAD + 2-Demethylmenaquinol 8 in the cytosol. quinone reductase (EC 1.6.5.2, 1.6.5.3), encoded by MASE_RS18310.
- NADH [cytosol] + NADP [cytosol] + 2 H+ [extracellular space] ⇌ NAD [cytosol] + NADPH [cytosol] + 2 H+ [cytosol]. NAD(P) transhydrogenase (EC 1.6.1.1), encoded by (MASE_RS18580 and MASE_RS18585 and MASE_RS18590) or MASE_RS15765.
- L-Lactate + Ubiquinone-8 → Pyruvate + Ubiquinol-8 in the cytosol. lactate oxidation (EC 1.1.2.3), encoded by MASE_RS17475 and MASE_RS15560.
- 2 H+ [cytosol] + Nitrate [cytosol] + Ubiquinol-8 [cytosol] → H2O [cytosol] + 2 H+ [extracellular space] + Nitrite [cytosol] + Ubiquinone-8 [cytosol]. Nitrate reductase (Ubiquinol-8) (EC 1.7.99.4), encoded by MASE_RS02775.
- 2 H+ [cytosol] + Nitrate [cytosol] + Menaquinol 8 [cytosol] ⇌ H2O [cytosol] + 2 H+ [extracellular space] + Nitrite [cytosol] + Menaquinone 8 [cytosol]. Nitrate reductase (Menaquinol-8), encoded by MASE_RS02765 or MASE_RS02775.
- NADH + H+ + Menaquinone 8 → NAD + Menaquinol 8 in the cytosol. NADH dehydrogenase (menaquinone-8 & 0 protons) (EC 1.6.5.3), encoded by MASE_RS18310.
- 0.5 O2 [cytosol] + 2 H+ [cytosol] + Menaquinol 8 [cytosol] → H2O [cytosol] + 2 H+ [extracellular space] + Menaquinone 8 [cytosol]. cytochrome oxidase bd (menaquinol-8: 2 protons), encoded by MASE_RS03275 or MASE_RS18690 or (MASE_RS16980 and MASE_RS18105) or MASE_RS03270 or MASE_RS18680 or (MASE_RS16985 and MASE_RS18100) or MASE_RS09090 or MASE_RS18675 or MASE_RS18685.
- Glycerol-3-phosphate + Menaquinone 8 → Glycerone-phosphate + Menaquinol 8 in the cytosol. glycerol-3-phosphate dehydrogenase (menaquinone-8) (EC 1.1.99.5), encoded by MASE_RS00945.
- L-Lactate + Menaquinone 8 → Pyruvate + Menaquinol 8 in the cytosol. L-Lactate dehydrogenase (menaquinone) (EC 1.1.2.3), encoded by MASE_RS17475 and MASE_RS15560.

Genes: MASE_RS16980, MASE_RS06640, MASE_RS18105, MASE_RS09100, MASE_RS09105, MASE_RS09090, MASE_RS09095, MASE_RS18310, MASE_RS18580, MASE_RS18585, MASE_RS18590, MASE_RS15765, MASE_RS17475, MASE_RS15560, MASE_RS00945, MASE_RS02765, MASE_RS02775, MASE_RS03275, MASE_RS18690, MASE_RS03270, MASE_RS18680, MASE_RS16985, MASE_RS18100, MASE_RS18675, MASE_RS18685

Subsystem: Oxidative Phosphorylation